One subsystem of AGORA2 Bacteroides fragilis CL03T00C08, a genome-scale metabolic model of Bacteroides fragilis CL03T00C08, version 2.01: 18 reactions and 35 genes.

- S-Adenosyl-L-homocysteine + Water <=> Adenosine + L-homocysteine in the cytosol. Adenosylhomocysteinase (EC 3.3.1.1), encoded by (HMPREF1066_RS00420 or WP_005781763.1) or (HMPREF1066_RS04765 or WP_005790289.1).
- O-Acetyl-L-homoserine + Reduced thioredoxin + thiosulfate(2-) <=> Acetate + proton + L-homocysteine + Sulfite + Oxidized thioredoxin in the cytosol. O-Acetyl-L-homoserine acetate-lyase (EC 2.5.1.49), encoded by HMPREF1066_RS04720 or WP_005785301.1 or HMPREF1066_RS16340 or HMPREF1066_RS14315.
- O-Acetyl-L-serine + Reduced thioredoxin + thiosulfate(2-) <=> Acetate + L-cysteine + proton + Sulfite + Oxidized thioredoxin in the cytosol. cysteine synthase (Thiosulfate) (EC 2.5.1.47), encoded by HMPREF1066_RS05655 or HMPREF1066_RS18065 or HMPREF1066_RS20790.
- L-cysteine + Water => Hydrogen sulfide + Ammonium + Pyruvate in the cytosol. Cysteine Desulfhydrase (EC 4.4.1.1), encoded by HMPREF1066_RS11455 or HMPREF1066_RS16345 or WP_005785299.1 or WP_005787294.1.
- O-Acetyl-L-homoserine + Hydrogen sulfide => Acetate + proton + L-homocysteine in the cytosol. O-acetylhomoserine (thiol)-lyase (EC 2.5.1.49), encoded by 997878.3.1029.peg or 997878.3.1480.peg.
- L-homocysteine + L-serine => L-cystathionine + Water in the cytosol. Cystathionine Beta-Synthase (EC 4.2.1.22), encoded by 997878.3.3368_5.peg or 997878.3.50_5.peg or 997878.3.654_5.peg.
- L-cystathionine + Water => L-homocysteine + Ammonium + Pyruvate in the cytosol. cystathionine b-lyase (EC 4.4.1.8), encoded by 997878.3.2104_18.peg.
- 5-Methyltetrahydrofolate + L-homocysteine => proton + L-methionine + 5,6,7,8-Tetrahydrofolate in the cytosol. Methionine Synthase (EC 2.1.1.13), encoded by 997878.3.2892.peg or 997878.3.3053.peg.
- ATP + Water + L-methionine => S-Adenosyl-L-methionine + hydrogenphosphate + Diphosphate in the cytosol. Methionine Adenosyltransferase (EC 2.5.1.6), encoded by HMPREF1066_RS20515.
- 3 S-Adenosyl-L-methionine <=> 3 5-Methylthioadenosine + 4 proton + Nicotianamine in the cytosol. S-adenosyl-L-methionine:S-adenosyl-L-methionine 3-amino-3-carboxypropyltransferase, encoded by HMPREF1066_RS20790 or HMPREF1066_RS18065 or HMPREF1066_RS05655.
- L-Methionine Sulfoxide + Reduced thioredoxin <=> Water + L-methionine + Oxidized thioredoxin in the cytosol. L-methionine-S-oxide reductase, reversible (EC 1.8.4.13, 1.8.4.14), encoded by HMPREF1066_RS04605.
- 3-Sulfolactate <=> proton + Pyruvate + Sulfite in the cytosol. 3-sulfolactate bisulfite-lyase, encoded by WP_005786184.1 or HMPREF1066_RS14140.
- O-Acetyl-L-serine + Hydrogen sulfide => Acetate + L-cysteine + proton in the cytosol. cysteine synthase (EC 2.5.1.47), encoded by 997878.3.3368_5.peg or 997878.3.50_5.peg or 997878.3.654_5.peg.
- Hydrogen sulfide + O-Succinyl-L-homoserine => proton + L-homocysteine + Succinate in the cytosol. O-succinylhomoserine lyase (H2S), irreversible (EC 4.2.99.9), encoded by HMPREF1066_RS04720 or HMPREF1066_RS16340 or HMPREF1066_RS14315.
- S-Adenosyl-L-homocysteine + Water <=> Adenine + S-Ribosyl-L-homocysteine in the cytosol. S-adenosylhomocysteine nucleosidase reversible (EC 3.2.2.9), encoded by HMPREF1066_RS04480 and HMPREF1066_RS04480.
- Acetyl-CoA + L-homoserine <=> O-Acetyl-L-homoserine + Coenzyme A in the cytosol. homoserine O-trans-acetylase (EC 2.3.1.31), encoded by 997878.3.574.peg.
- Acetyl-CoA + L-serine => O-Acetyl-L-serine + Coenzyme A in the cytosol. Serine acetyltransferase (EC 2.3.1.30), encoded by 997878.3.1136_4.peg or 997878.3.139_1.peg or 997878.3.4229_4.peg or 997878.3.653_1.peg.
- L-serine => Ammonium + Pyruvate in the cytosol. L-Serine Ammonia-Lyase Ec:4.3.1.17, encoded by WP_005785925.1 or (HMPREF1066_RS14925 and HMPREF1066_RS14925).

Genes: HMPREF1066_RS00420, WP_005781763.1, HMPREF1066_RS04765, WP_005790289.1, HMPREF1066_RS04480, 997878.3.1029.peg, 997878.3.1480.peg, HMPREF1066_RS04720, WP_005785301.1, HMPREF1066_RS16340, HMPREF1066_RS14315, HMPREF1066_RS20790, HMPREF1066_RS18065, HMPREF1066_RS05655, HMPREF1066_RS11455, HMPREF1066_RS16345, WP_005785299.1, WP_005787294.1, 997878.3.3368_5.peg, 997878.3.50_5.peg, 997878.3.654_5.peg, 997878.3.2104_18.peg, 997878.3.574.peg, HMPREF1066_RS20515, 997878.3.2892.peg, 997878.3.3053.peg, HMPREF1066_RS04605, 997878.3.1136_4.peg, 997878.3.139_1.peg, 997878.3.4229_4.peg, 997878.3.653_1.peg, WP_005786184.1, HMPREF1066_RS14140, WP_005785925.1, HMPREF1066_RS14925

Subsystem: Methionine and cysteine metabolism